Glycerolipid metabolism - Synechococcus sp. WH 8103
KEGG pathway synw00561
Organism: Synechococcus sp. WH 8103 (Prokaryotes > Bacteria > Cyanobacteriota > Synechococcus)
The steps and any description are KEGG's general ones. This genome's genes are matched to them by orthology.
Class: Metabolism > Lipid metabolism

[Acylglycerol degradation (module M00098, partly present)]
Step 1: Triacylglycerol => 1,2-Diacyl-sn-glycerol. Triacylglycerol + H2O <=> 1,2-Diacyl-sn-glycerol + Fatty acid (R02250, EC 3.1.1.3). Catalysed by triacylglycerol lipase: SynWH8103_01681.
Step 2: 1,2-Diacyl-sn-glycerol => 1-Acylglycerol. 1,2-Diacyl-sn-glycerol + H2O <=> 1-Acylglycerol + Fatty acid (R02687, EC 3.1.1.3). Catalysed by triacylglycerol lipase: SynWH8103_01681.
Step 3: 1-Acylglycerol => Glycerol. Reaction R01351. No gene is listed for this step.

[Further reactions]
  1-Acyl-sn-glycerol 3-phosphate => Phosphatidate. Phosphatidate + CoA <=> 1-Acyl-sn-glycerol 3-phosphate + Acyl-CoA (R02241, EC 2.3.1.51). Catalysed by 1-acyl-sn-glycerol-3-phosphate acyltransferase: SynWH8103_02588.
  UDP-glucose => UDP-6-sulfoquinovose. UDP-glucose + Sulfite <=> UDP-6-sulfoquinovose + H2O (R05775, EC 3.13.1.1). Catalysed by UDP-sulfoquinovose synthase: SynWH8103_00053.
  Glycerol => sn-Glycerol 3-phosphate. ATP + Glycerol <=> ADP + sn-Glycerol 3-phosphate (R00847, EC 2.7.1.30). Catalysed by glycerol kinase: glpK (SynWH8103_02236).
  Acyl phosphate + sn-Glycerol 3-phosphate => 1-Acyl-sn-glycerol 3-phosphate. Acyl phosphate + sn-Glycerol 3-phosphate <=> 1-Acyl-sn-glycerol 3-phosphate + Orthophosphate (R12241, EC 2.3.1.275). Catalysed by acyl phosphate:glycerol-3-phosphate acyltransferase: plsY (SynWH8103_00663).
  1,2-Diacyl-sn-glycerol => Phosphatidate. ATP + 1,2-Diacyl-sn-glycerol <=> ADP + Phosphatidate (R02240, EC 2.7.1.107). Catalysed by diacylglycerol kinase (ATP): SynWH8103_02656.
  1,2-Diacyl-sn-glycerol => 3-D-Glucosyl-1,2-diacylglycerol. UDP-glucose + 1,2-Diacyl-sn-glycerol <=> UDP + 3-D-Glucosyl-1,2-diacylglycerol (R02689, EC 2.4.1.336). Catalysed by 1,2-diacylglycerol 3-beta-glucosyltransferase: SynWH8103_00062.
  3-D-Glucosyl-1,2-diacylglycerol <=> 1,2-Diacyl-3-beta-D-galactosyl-sn-glycerol (R11080, EC 5.1.3.34). Catalysed by monoglucosyldiacylglycerol epimerase: SynWH8103_02077.
  D-Glyceraldehyde <=> D-Glycerate. D-Glyceraldehyde + NAD+ + H2O <=> D-Glycerate + NADH + H+ (R01752, EC 1.2.1.3). Catalysed by aldehyde dehydrogenase (NAD+): ALDH (SynWH8103_02238).
  D-Glycerate => 3-Phospho-D-glycerate. ATP + D-Glycerate <=> ADP + 3-Phospho-D-glycerate (R01514, EC 2.7.1.31). Catalysed by D-glycerate 3-kinase: SynWH8103_01344.
  Acyl-[acyl-carrier protein] => Acyl phosphate. Acyl-[acyl-carrier protein] + Orthophosphate <=> Acyl phosphate + Acyl-carrier protein (R12240, EC 2.3.1.274). Catalysed by phosphate acyltransferase: plsX (SynWH8103_02584).
